One subsystem of Path2Models BMID000000140514, a genome-scale metabolic model of Exiguobacterium sibiricum (strain DSM 17290 / JCM 13490 / 255-15): 7 reactions and 9 genes.
The model assigns no subsystems; reactions are grouped by the KEGG pathway of their KEGG reaction, so a group may be only a fragment of its pathway. Arrows are two-way because the pipeline did not curate directions.

reaction | equation | compartment | EC | gene rule | PMID
Acetyl-CoA:acetyl-CoA C-acetyltransferase | CoA + acetoacetyl-CoA(4-) ⇌ 2 acetyl-CoA(4-) | intracellular | 2.3.1.16, 2.3.1.9 | EXIG_RS02215 or EXIG_RS06185 | -
R05586 | CoA + 3-oxopimeloyl-CoA(5-) ⇌ acetyl-CoA(4-) + glutaryl-CoA(5-) | intracellular | 2.3.1.- | EXIG_RS08500 | -
Succinyl-CoA:acetyl-CoA C-acyltransferase | CoA + 3-oxoadipyl-CoA(5-) ⇌ acetyl-CoA(4-) + succinyl-CoA(5-) | intracellular | 2.3.1.-, 2.3.1.16, 2.3.1.174 | EXIG_RS11990 | -
acetaldehyde:NAD+ oxidoreductase (CoA-acetylating) | H(+) + NADH(2-) + acetyl-CoA(4-) ⇌ CoA + acetaldehyde + NAD(+) | intracellular | 1.2.1.10 | adhE | -
4-Carboxymuconolactone carboxy-lyase | H(+) + 2-(carboxylatomethyl)-5-oxo-2,5-dihydro-2-furoate(2-) ⇌ CO(2) + 5-oxo-4,5-dihydro-2-furylacetate | intracellular | 4.1.1.44 | EXIG_RS14555 | -
(S)-3-Hydroxybutanoyl-CoA:NADP+ oxidoreductase | H(+) + acetoacetyl-CoA(4-) + NADPH ⇌ (S)-3-hydroxybutanoyl-CoA(4-) + NADP(+) | intracellular | 1.1.1.157, 1.1.1.35 | EXIG_RS02210 or EXIG_RS11995 | -
R03966 | (3E)-2-oxohex-3-enedioate ⇌ (3E)-2-oxohex-3-enedioate | intracellular | 5.3.2.-, 5.3.2.6 | thmT | -

Subsystem: Benzoate degradation